Eubacterium_rectale (ChildrenGutMicrobialGEMs): Phenylalanine metabolism
Organism: an organism that the file does not name
3 reactions.

1. 4-hydroxy-2-oxopentanoate pyruvate-lyase (rxn00540), EC 4.1.3.39
   Acetaldehyde + Pyruvate <-> 4-Hydroxy-2-oxovalerate  (cytosol)

2. acetaldehyde:NAD+ oxidoreductase (CoA-acetylating) (rxn00171), EC 1.2.1.10
   Acetaldehyde + CoA + NAD <-> H+ + Acetyl-CoA + NADH  (cytosol)

3. L-Phenylalanine:2-oxoglutarate aminotransferase (rxn00493), EC 2.6.1.1
   2-Oxoglutarate + L-Phenylalanine <-> L-Glutamate + Phenylpyruvate  (cytosol)